One subsystem of 2702.476 (emmamglass/bacterialvaginosis_interactions), a genome-scale metabolic model of Gardnerella vaginalis: 11 reactions and 12 genes.
The model file names no subsystems; reactions are grouped by the subsystem or pathway that their identifiers have in BiGG, VMH, KEGG or MetaCyc, so a group may be only a fragment of its pathway.
Identifiers like bph:Bphy_6284 are KEGG genes, often of other species, which seem to stand in for this genome's matching genes.

1. Creatine amidinohydrolase, EC 3.5.3.3
   Creatine + H2O => Urea + Sarcosine  (cytosol)
   Genes: bph:Bphy_6284

2. R09800, EC 3.5.4.44
   Ectoine + H2O <=> (2S)-2-acetamido-4-aminobutanoate  (cytosol)
   Genes: rsq:Rsph17025_3177

3. ATP:L-homoserine O-phosphotransferase, EC 2.7.1.39
   L-Homoserine + ATP => O-Phospho-L-homoserine + ADP + H+  (cytosol)
   Genes: gvh:HMPREF9231_1047 or gvg:HMPREF0421_20316

4. O-Phospho-L-homoserine phospho-lyase (adding water), EC 4.2.3.1, 4.2.99.2
   H2O + O-Phospho-L-homoserine => L-Threonine + Phosphate  (cytosol)
   Genes: gvh:HMPREF9231_0704

5. Aspartate Kinase, EC 2.7.2.4
   ATP + L-Aspartate <=> ADP + 4-Phospho-L-aspartate  (cytosol)
   Genes: gvg:HMPREF0421_20042 or blo:BL0493

6. Aspartate-Semialdehyde Dehydrogenase, EC 1.2.1.11
   4-Phospho-L-aspartate + NADPH + H+ <=> L-Aspartate4-semialdehyde + NADP + Phosphate  (cytosol)
   Genes: gvg:HMPREF0421_20040 or kci:CKCE_0405

7. Homoserine Dehydrogenase, EC 1.1.1.3
   NAD + L-Homoserine <=> NADH + H+ + L-Aspartate4-semialdehyde  (cytosol)
   Genes: gvh:HMPREF9231_1241

8. Homoserine Dehydrogenase, EC 1.1.1.3
   NADP + L-Homoserine <=> NADPH + H+ + L-Aspartate4-semialdehyde  (cytosol)
   Genes: gvh:HMPREF9231_1241

9. L-O-Phosphoserine phosphohydrolase, EC 3.1.3.3
   phosphoserine + H2O => Phosphate + L-Serine  (cytosol)
   Genes: gvg:HMPREF0421_20795

10. L-Serine Ammonia-Lyase, EC 4.2.1.13, 4.3.1.17, 4.3.1.19
   L-Serine => NH3 + Pyruvate  (cytosol)
   Genes: gvh:HMPREF9231_1100

11. L-Serine Hydro-Lyase [Adding 1-C-(Indol-3-Yl)Glycerol 3-Phosphate; L-Tryptophan And Glyceraldehyde-3-Phosphate-Forming], EC 4.2.1.20
   L-Serine + Indoleglycerol phosphate <=> L-Tryptophan + H2O + Glyceraldehyde3-phosphate  (cytosol)

Subsystem: Glycine, serine and threonine metabolism